Taurine and hypotaurine metabolism - Paenarthrobacter sp. YJN-5
KEGG pathway payj00430
Organism: Paenarthrobacter sp. YJN-5 (Prokaryotes > Bacteria > Actinomycetota > Paenarthrobacter)
Genes are placed on KEGG's reference pathway by orthology. The organism may not use every step.
Only part of this genome's gene assignments is listed here.
Class: Metabolism > Metabolism of other amino acids

Reactions:
Acetyl-CoA <=> Acetyl phosphate. Acetyl-CoA + Orthophosphate <=> CoA + Acetyl phosphate (R00230, EC 2.3.1.8). Catalysed by phosphate acetyltransferase: pta (HMI59_12175).
L-Glutamate => 2-Oxoglutarate. L-Glutamate + NAD+ + H2O <=> 2-Oxoglutarate + Ammonia + NADH + H+ (R00243, EC 1.4.1.2). Catalysed by glutamate dehydrogenase: HMI59_19210.
Taurine => 5-L-Glutamyl-taurine. (5-L-Glutamyl)-peptide + Taurine <=> Peptide + 5-L-Glutamyl-taurine (R01687, EC 2.3.2.2). Catalysed by gamma-glutamyltranspeptidase / glutathione hydrolase: ggt (HMI59_03655).
L-Alanine <=> Pyruvate. L-Alanine + NAD+ + H2O <=> Pyruvate + Ammonia + NADH + H+ (R00396, EC 1.4.1.1). Catalysed by alanine dehydrogenase: ald (HMI59_01955), ald (HMI59_09515), ald (HMI59_24635).

Modules complete in this genome:
Phosphate acetyltransferase-acetate kinase pathway, acetyl-CoA => acetate (M00579)
